# Degradation of aromatic compounds - Yersinia pestis Z176003
KEGG pathway ypz01220
Organism: Yersinia pestis Z176003 (Prokaryotes > Bacteria > Enterobacteria > Yersinia)
Projected from a reference pathway through KEGG orthologs, so not all of it need apply to this organism.
Class: Pathway map

[Homoprotocatechuate degradation, homoprotocatechuate => 2-oxohept-3-enedioate (module M00533, complete in this genome)]
1. 3,4-Dihydroxyphenylacetate => 2-Hydroxy-5-carboxymethylmuconate semialdehyde. 3,4-Dihydroxyphenylacetate + Oxygen <=> 2-Hydroxy-5-carboxymethylmuconate semialdehyde (R03303, EC 1.13.11.15). Catalysed by 3,4-dihydroxyphenylacetate 2,3-dioxygenase: hpaD (YPZ3_1954).
2. 2-Hydroxy-5-carboxymethylmuconate semialdehyde => 5-Carboxymethyl-2-hydroxymuconate. 2-Hydroxy-5-carboxymethylmuconate semialdehyde + NAD+ + H2O <=> 5-Carboxymethyl-2-hydroxymuconate + NADH + H+ (R04418, EC 1.2.1.60). Catalysed by 5-carboxymethyl-2-hydroxymuconic-semialdehyde dehydrogenase: hpaE (YPZ3_1955).
3. 5-Carboxymethyl-2-hydroxymuconate <=> 5-Carboxy-2-oxohept-3-enedioate (R04379, EC 5.3.3.10). Catalysed by 5-carboxymethyl-2-hydroxymuconate isomerase: hpaF (YPZ3_1953).
4. 5-Carboxy-2-oxohept-3-enedioate => 2-Hydroxyhepta-2,4-dienedioate. 5-Carboxy-2-oxohept-3-enedioate <=> 2-Hydroxyhepta-2,4-dienedioate + CO2 (R04380, EC 4.1.1.68). Catalysed by 5-oxopent-3-ene-1,2,5-tricarboxylate decarboxylase / 2-hydroxyhepta-2,4-diene-1,7-dioate isomerase: YPZ3_1956, YPZ3_1957.
5. 2-Hydroxyhepta-2,4-dienedioate => 2-Oxohept-3-enedioate. 2-Oxohept-3-enedioate <=> 2-Hydroxyhepta-2,4-dienedioate (R04134, EC 5.3.3.-). Catalysed by 5-oxopent-3-ene-1,2,5-tricarboxylate decarboxylase / 2-hydroxyhepta-2,4-diene-1,7-dioate isomerase: YPZ3_1956, YPZ3_1957.

[Further reactions]
* Acetaldehyde => Acetyl-CoA. Acetaldehyde + CoA + NAD+ <=> Acetyl-CoA + NADH + H+ (R00228, EC 1.2.1.10). Catalysed by acetaldehyde dehydrogenase / alcohol dehydrogenase: adhE (YPZ3_1666).
* 2-Carboxy-2,5-dihydro-5-oxofuran-2-acetate => 2-Oxo-2,3-dihydrofuran-5-acetate. 2-Carboxy-2,5-dihydro-5-oxofuran-2-acetate <=> 2-Oxo-2,3-dihydrofuran-5-acetate + CO2 (R03470, EC 4.1.1.44). Catalysed by 4-carboxymuconolactone decarboxylase: YPZ3_1819, YPZ3_3135.
* Phenol => 4-Hydroxybenzoate. 4-Hydroxybenzoate <=> Phenol + CO2 (R01238, EC 4.1.1.61). Catalysed by flavin prenyltransferase: ubiX (YPZ3_2532).
* 4-Hydroxyphenylacetate => 3,4-Dihydroxyphenylacetate. 4-Hydroxyphenylacetate + Oxygen + NADH + H+ <=> 3,4-Dihydroxyphenylacetate + NAD+ + H2O (R02698, EC 1.14.14.9). Catalysed by 4-hydroxyphenylacetate 3-monooxygenase: hpaB (YPZ3_1949); flavin reductase (NADH): hpaC (YPZ3_1948).
* 1-Hydroxymethylnaphthalene => 1-Naphthaldehyde. 1-Hydroxymethylnaphthalene + NAD+ <=> 1-Naphthaldehyde + NADH + H+ (R06917, EC 1.1.1.1). Catalysed by S-(hydroxymethyl)glutathione dehydrogenase / alcohol dehydrogenase: adhC (YPZ3_1369); acetaldehyde dehydrogenase / alcohol dehydrogenase: adhE; alcohol dehydrogenase: YPZ3_0282.
* (2-Naphthyl)methanol => 2-Naphthaldehyde. (2-Naphthyl)methanol + NAD+ <=> 2-Naphthaldehyde + NADH + H+ (R06927, EC 1.1.1.1). Catalysed by S-(hydroxymethyl)glutathione dehydrogenase / alcohol dehydrogenase: adhC; acetaldehyde dehydrogenase / alcohol dehydrogenase: adhE; alcohol dehydrogenase: YPZ3_0282.

[Modules complete in this genome]
* Homoprotocatechuate degradation, homoprotocatechuate => 2-oxohept-3-enedioate (M00533)
